One subsystem of Generated by homology with MetaCyc database (JunGeng/Microbiota-D3), a genome-scale metabolic model of an organism or community that the file does not name: 3 reactions and 2 genes.

1. ribulose-phosphate 3-epimerase;ribulose phosphate 3-epimerase;pentose-5-phosphate 3-epimerase, EC 5.1.3.1
   D-ribulose 5-phosphate ⇌ D-xylulose 5-phosphate  (system)
   Genes: WP_004609006.1

2. transketolase;D-fructose 6-phosphate:D-glyceraldehyde-3-phosphate glycolaldehydetransferase, EC 2.2.1.1
   D-erythrose 4-phosphate + D-xylulose 5-phosphate ⇌ beta-D-fructofuranose 6-phosphate + D-glyceraldehyde 3-phosphate  (system)
   Genes: WP_004609758.1

3. transketolase;sedoheptulose-7-phosphate:D-glyceraldehyde-3-phosphate glycoaldehyde transferase, EC 2.2.1.1
   Sedoheptulose7-phosphate + D-glyceraldehyde 3-phosphate ⇌ ribose-5-phosphate + D-xylulose 5-phosphate  (system)
   Genes: WP_004609758.1

Genes: WP_004609758.1, WP_004609006.1

Subsystem: pentose phosphate pathway (partial)